One subsystem of SRR9206338.asm1 (Gibbons-Lab/2021_microbiome_course_data), a genome-scale metabolic model of an organism or community that the file does not name: 4 reactions and 3 genes.
The model file names no subsystems; reactions are grouped by the subsystem or pathway that their identifiers have in BiGG, VMH, KEGG or MetaCyc, so a group may be only a fragment of its pathway.

- Acetate + ATP + CoA -> Acetyl-CoA + AMP + Diphosphate in the cytosol. Acetyl-CoA synthetase, encoded by k141_3_50.
- ATP + Sedoheptulose 7-phosphate -> ADP + Sedoheptulose 1,7-bisphosphate + H+ in the cytosol. Phosphofructokinase (s7p), encoded by k141_21_21.
- ATP + D-Ribulose -> ADP + D-Ribulose 5-phosphate + H+ in the cytosol. D-ribulokinase (reversible), no gene assigned.
- FAD + 2 H+ + Menaquinone 7 + Succinate -> FADH2 + Fumarate + Menaquinol 7 in the cytosol. Succinate dehydrogenase dehydrogenase (menaquinone 8 as acceptor), encoded by k141_21_34.

Subsystem: Energy Production and Conversion